One subsystem of output_orthofinder_from_CFT073 (PaulineGHG/aucomana), a genome-scale metabolic model of an organism or community that the file does not name: 8 reactions and 14 genes.

- (S)-malate <-> H2O + fumarate in the cytosol. Fumarate hydratase class II, encoded by (EC042_1780) or (EC042_4487) or (EC042_1779).
- an electron-transfer quinone + succinate <-> an electron-transfer quinol + fumarate in the cytosol. Succinate dehydrogenase flavoprotein subunit, encoded by (EC042_0741) or (EC042_4629) or (EC042_0742) or (EC042_4630).
- (S)-malate + NAD+ <-> oxaloacetate + NADH + H+ in the cytosol. NAD-dependent malic enzyme, encoded by (EC042_3521) or (EC042_1612).
- acetyl-CoA + H2O + oxaloacetate -> citrate + coenzyme A + H+ in the cytosol. Citrate synthase, encoded by EC042_0737.
- citrate <-> cis-aconitate + H2O in the cytosol. Aconitate hydratase 2, encoded by (EC042_1401) or (EC042_0117).
- cis-aconitate + H2O <-> D-threo-isocitrate in the cytosol. cis-aconitate hydratase, encoded by (EC042_1401) or (EC042_0117).
- D-threo-isocitrate + NADP+ <-> 2-oxoglutarate + CO2 + NADPH in the cytosol. Isocitrate dehydrogenase (NADP), encoded by EC042_1207.
- succinate semialdehyde + H2O + NADP+ -> succinate + NADPH + 2 H+ in the cytosol. Succinate-semialdehyde dehydrogenase (NADP+), encoded by EC042_2858.

Subsystem: TCA cycle IV (2-oxoglutarate decarboxylase)